AGORA2 Edwardsiella tarda C07 087: Alanine and aspartate metabolism
Organism: Edwardsiella tarda C07 087
13 reactions and 24 genes.

reaction | equation | compartment | EC | gene rule | PMID
Alanine Racemase | L-alanine ⇌ D-alanine | cytosol | 5.1.1.1 | (ETAC_RS01065 or alr) or (WP_034168623.1 or ETAC_RS05575 or ETAC_RS04455 or WP_015461202.1) | -
D-alanine--D-alanine ligase (EC 6.3.2.4) | 2 D-alanine + ATP → ADP + D-Alanyl-D-alanine + proton + hydrogenphosphate | cytosol | 6.3.2.4 | - | -
D-Amino acid dehydrogenase | D-alanine + Flavin adenine dinucleotide oxidized + Water → Flavin adenine dinucleotide reduced + Ammonium + Pyruvate | cytosol | 1.4.99.1 | ETAC_RS06955 or L1P05_RS07210 | -
N-Acetyl-L-Aspartate Amidohydrolase | N-acetyl-L-aspartate(2-) + Water → Acetate + L-aspartate | cytosol | 3.5.1.15 | ETAC_RS07020 | -
Argininosuccinate Synthase | L-aspartate + ATP + L-citrulline → AMP + N(omega)-(L-Arginino)succinate + proton + Diphosphate | cytosol | 6.3.4.5 | L1P05_RS16760 or ETAC_RS16810 | -
Argininosuccinate Lyase | N(omega)-(L-Arginino)succinate ⇌ L-arginine + Fumarate | cytosol | 4.3.2.1 | WP_015462564.1 or ETAC_RS16805 | -
Asparagine Synthase (Glutamine-Hydrolysing) | L-aspartate + ATP + L-glutamine + Water → AMP + L-asparagine + L-glutamate + proton + Diphosphate | cytosol | 6.3.5.4 | ETAC_RS12560 | -
L Aspartate ammonia ligase ADP forming | L-aspartate + ATP + Ammonium ⇌ ADP + L-asparagine + proton + hydrogenphosphate | cytosol | - | ETAC_RS12885 | -
L-Asparagine:hydroxylamine gamma-aspartyltransferase | L-asparagine + proton + Hydroxylamine ⇌ L-Aspartylhydroxamate + Ammonium | cytosol | - | L1P05_RS12385 | -
L-Asparagine Amidohydrolase / Cyanoamino Acid Metabolism / Nitrogen Metabolism Ec:3.5.1.1 Ec:3.5.1.38 | L-asparagine + Water → L-aspartate + Ammonium | cytosol | 3.5.1.38 | ETAC_RS10305 | -
asparagine synthetase | L-aspartate + ATP + Ammonium → AMP + L-asparagine + proton + Diphosphate | cytosol | 6.3.1.1 | asnA or ETAC_RS17035 | -
L-aspartase | L-aspartate → Fumarate + Ammonium | cytosol | 4.3.1.1 | aspA or ETAC_RS01370 | -
Aspartate Transaminase | 2-Oxoglutarate + L-aspartate ⇌ L-glutamate + Oxaloacetate | cytosol | 2.6.1.1 | WP_015461113.1 or ETAC_RS09845 or ETAC_RS05925 | -

Genes: ETAC_RS01065, alr, WP_034168623.1, ETAC_RS05575, ETAC_RS04455, WP_015461202.1, WP_015462564.1, ETAC_RS16805, L1P05_RS16760, ETAC_RS16810, ETAC_RS12560, asnA, ETAC_RS17035, ETAC_RS12885, aspA, ETAC_RS01370, WP_015461113.1, ETAC_RS09845, ETAC_RS05925, ETAC_RS06955, L1P05_RS07210, L1P05_RS12385, ETAC_RS07020, ETAC_RS10305